One subsystem of AGORA2 Stenotrophomonas maltophilia ISMMS3, a genome-scale metabolic model of Stenotrophomonas maltophilia ISMMS3, version 2.01: 8 reactions and 7 genes.

- Acetyl-CoA + Butanoyl-CoA ⇌ 3-Oxohexanoyl-CoA + CoA in the cytosol. acetyl-CoA C-acyltransferase (butanoyl-CoA) (r) (EC 2.3.1.16), encoded by (Stenotrophomonas_maltophilia_ISMMS3__.RAST.CDS.163 or Stenotrophomonas_maltophilia_ISMMS3__.RAST.CDS.1868 or Stenotrophomonas_maltophilia_ISMMS3__.RAST.CDS.3274) or (Stenotrophomonas_maltophilia_ISMMS3__.RAST.CDS.3274 or Stenotrophomonas_maltophilia_ISMMS3__.RAST.CDS.163 or Stenotrophomonas_maltophilia_ISMMS3__.RAST.CDS.1868).
- Acetyl-CoA + Hexanoyl-CoA (n-C6:0CoA) ⇌ 3-Oxooctanoyl-CoA + CoA in the cytosol. acetyl-CoA C-acyltransferase (hexanoyl-CoA) (r) (EC 2.3.1.16), encoded by Stenotrophomonas_maltophilia_ISMMS3__.RAST.CDS.3274 or Stenotrophomonas_maltophilia_ISMMS3__.RAST.CDS.1868 or Stenotrophomonas_maltophilia_ISMMS3__.RAST.CDS.163.
- Acetyl-CoA + Octanoyl-CoA (n-C8:0CoA) ⇌ 3-Oxodecanoyl-CoA + CoA in the cytosol. acetyl-CoA C-acyltransferase (octanoyl-CoA) (r) (EC 2.3.1.16), encoded by Stenotrophomonas_maltophilia_ISMMS3__.RAST.CDS.3274 or Stenotrophomonas_maltophilia_ISMMS3__.RAST.CDS.163 or Stenotrophomonas_maltophilia_ISMMS3__.RAST.CDS.1868.
- Acetyl-CoA + Decanoyl-CoA (n-C10:0CoA) ⇌ 3-Oxododecanoyl-CoA + CoA in the cytosol. acetyl-CoA C-acyltransferase (decanoyl-CoA) (r) (EC 2.3.1.16), encoded by Stenotrophomonas_maltophilia_ISMMS3__.RAST.CDS.3274 or Stenotrophomonas_maltophilia_ISMMS3__.RAST.CDS.163 or Stenotrophomonas_maltophilia_ISMMS3__.RAST.CDS.1868.
- Acetyl-CoA + Dodecanoyl-CoA (n-C12:0CoA) ⇌ 3-Oxotetradecanoyl-CoA + CoA in the cytosol. acetyl-CoA C-acyltransferase (dodecanoyl-CoA) (r) (EC 2.3.1.16), encoded by Stenotrophomonas_maltophilia_ISMMS3__.RAST.CDS.3274 or Stenotrophomonas_maltophilia_ISMMS3__.RAST.CDS.163 or Stenotrophomonas_maltophilia_ISMMS3__.RAST.CDS.1868.
- Acetyl-CoA + Tetradecanoyl-CoA (n-C14:0CoA) ⇌ 3-oxopalmitoyl-CoA(4-) + CoA in the cytosol. acetyl-CoA C-acyltransferase (tetradecanoyl-CoA) (r) (EC 2.3.1.16), encoded by Stenotrophomonas_maltophilia_ISMMS3__.RAST.CDS.163 or Stenotrophomonas_maltophilia_ISMMS3__.RAST.CDS.1868 or Stenotrophomonas_maltophilia_ISMMS3__.RAST.CDS.3274.
- acyl carrier protein + Acetyl-CoA ⇌ Acetyl-ACP + CoA in the cytosol. Acetyl Coenzyme A Acp Transacylase (EC 2.3.1.38), encoded by Stenotrophomonas_maltophilia_ISMMS3__.RAST.CDS.1000 and Stenotrophomonas_maltophilia_ISMMS3__.RAST.CDS.995.
- acyl carrier protein + Malonyl-CoA ⇌ CoA + Malonyl-[acyl-carrier protein] in the cytosol. Malonyl Coenzyme A-Acp Transacylase (EC 2.3.1.85), encoded by Stenotrophomonas_maltophilia_ISMMS3__.RAST.CDS.997 or Stenotrophomonas_maltophilia_ISMMS3__.RAST.CDS.1200.

Subsystem: Fatty acid oxidation